A KEGG organism pathway
Organism: Helicobacter pylori oki154 (Prokaryotes > Bacteria > Campylobacterota > Helicobacter)
The steps and any description are KEGG's general ones. This genome's genes are matched to them by orthology.

Genes
* HPOKI154_06000: DNA-directed RNA polymerase subunit beta [K13797; EC 2.7.7.6]
* HPOKI154_06545: DNA-directed RNA polymerase subunit alpha [K03040; EC 2.7.7.6]
* HPOKI154_03950: DNA-directed RNA polymerase subunit omega [K03060; EC 2.7.7.6]

Name of this pathway: RNA polymerase - Helicobacter pylori oki154
KEGG pathway hpye03020
Class: Genetic Information Processing > Transcription
